Gut microbiome atlas model msp_0062: Glutathione metabolism
Organism: Odoribacter splanchnicus (metagenomic species pangenome msp_0062)
7 reactions.
The model file names no subsystems; reactions are grouped by the subsystem or pathway that their identifiers have in BiGG, VMH, KEGG or MetaCyc, so a group may be only a fragment of its pathway.

- NADPH + H+ + Oxidized glutathione -> NADP + 2 GSH in the cytosol. glutathione:NADP+ oxidoreductase (EC 1.6.4.2, 1.8.1.7), no gene assigned.
- H2O + GSH <-> L-Glutamate + Cys-Gly in the cytosol. glutathione hydralase (periplasmic) (EC 2.3.2.2, 3.4.11.4), no gene assigned.
- H2O + Cys-Gly <-> Glycine + L-Cysteine in the cytosol. membrane alanyl aminopeptidase (EC 3.4.11.2, 3.4.11.1, 3.4.11.23, 3.4.13.3), no gene assigned.
- 2 H2O + ATP + 5-Oxoproline -> ADP + Phosphate + L-Glutamate + H+ in the cytosol. 5-Oxoproline amidohydrolase (ATP-hydrolysing) (EC 3.5.2.9), no gene assigned.
- S-Adenosylmethioninamine + Cadaverine -> H+ + 5-Methylthioadenosine + Aminopropylcadaverine in the cytosol. S-adenosylmethioninamine:cadaverine 3-aminopropyltransferase (EC 2.5.1.16), no gene assigned.
- H2O + 2'-Deoxyribonucleoside diphosphate + Tryparedoxin disulfide -> 2 H+ + Ribonucleoside diphosphate + Tryparedoxin in the cytosol. 2'-deoxyribonucleoside-diphosphate:tryparedoxin-disulfide (EC 1.17.4.1), no gene assigned.
- TSH + Ribonucleoside diphosphate -> H2O + TSST + 2'-Deoxyribonucleoside diphosphate in the cytosol. 2'-deoxyribonucleoside-diphosphate:trypanothione-disulfide (EC 1.17.4.1), no gene assigned.